One subsystem of AGORA2 Escherichia coli TW10598, a genome-scale metabolic model of Escherichia coli TW10598, version 2.01: 6 reactions and 9 genes.

1. Arogenate dehydrogenase (NAD+), EC 1.3.1.43
   L-Arogenate + Nicotinamide adenine dinucleotide <=> Carbon dioxide + Nicotinamide adenine dinucleotide - reduced + L-tyrosine  (cytosol)
   Genes: 913091.3.4856_10_23.peg

2. 2-iminoacetate synthase
   S-Adenosyl-L-methionine + Nicotinamide adenine dinucleotide phosphate - reduced + L-tyrosine <=> 5-Deoxyadenosine + proton + Iminoglycine + L-methionine + Nicotinamide adenine dinucleotide phosphate + p-Cresol  (cytosol)
   Genes: 913091.3.171.peg

3. Tyrosine Transaminase, EC 2.6.1.1, 2.6.1.5, 2.6.1.57, 2.6.1.9
   2-Oxoglutarate + L-tyrosine <=> 3-(4-hydroxyphenyl)pyruvate + L-glutamate  (cytosol)
   Genes: 913091.3.2008_21.peg or 913091.3.3197_20.peg or 913091.3.3287_21.peg or 913091.3.3582_16.peg or 913091.3.4712_21.peg

4. 4-Hydroxyphenylpyruvate:Oxygen Oxidoreductase, EC 1.13.11.27
   3-(4-hydroxyphenyl)pyruvate + O2 => Carbon dioxide + homogentisate  (cytosol)
   Genes: TW10598_RS26025

5. prephenate dehydrogenase, EC 1.3.1.12
   Nicotinamide adenine dinucleotide + Prephenate => 3-(4-hydroxyphenyl)pyruvate + Carbon dioxide + Nicotinamide adenine dinucleotide - reduced  (cytosol)
   Genes: 913091.3.4856_10_23.peg

6. PrephenateNADP+ oxidoreductase(decarboxylating), EC 1.3.1.13
   Nicotinamide adenine dinucleotide phosphate + Prephenate => 3-(4-hydroxyphenyl)pyruvate + Carbon dioxide + Nicotinamide adenine dinucleotide phosphate - reduced  (cytosol)
   Genes: TW10598_RS16560

Genes: 913091.3.171.peg, TW10598_RS26025, 913091.3.4856_10_23.peg, TW10598_RS16560, 913091.3.2008_21.peg, 913091.3.3197_20.peg, 913091.3.3287_21.peg, 913091.3.3582_16.peg, 913091.3.4712_21.peg

Subsystem: Tyrosine metabolism